Exchange and demand reactions in an organism or community that the file does not name
Subsystem of lane122s000605_bin.3.p (franciscozorrilla/soil_auxo), a genome-scale metabolic model of an organism or community that the file does not name. It holds 160 reactions.

Boundary reactions, cytosol, leaves the system: P-Cresol; Molybdate; Siroheme.
Boundary reactions, extracellular space, both ways: 2,5-diketo-D-gluconate; 2-Phosphoglycolate; Guanosine 3 phosphate; 3-hydroxycinnamic acid; 3-(3-hydroxy-phenyl)propionate; 3-Methylbutanoic acid; 4-Hydroxy-benzyl alcohol; 4-Hydroxybenzaldehyde; 4-Hydroxyphenylacetate; Trans 4 Hydroxy L proline; 5'-deoxyribose; 5-Methylthio-5-deoxy-D-ribulose 1-phosphate; Acetate; Acetoacetate; Acetaldehyde; R Acetoin; 2-Oxoglutarate; Ala L asp L; Ala L glu L; D-Alanine; L-Alanine; L-Arabinose; L-Arginine; L-Asparagine; Butyrate (n-C4:0); Butanesulfonate; Butanesulfonate; Benzoate; Calcium; Cellobiose; Cys Gly; Choline; Chloride; CO2; Coenzyme A; Co2+; Copper; Decanoate (n-C10:0); Dodecanoate (n-C12:0); Enterochelin; Ethanolamine; Ethanesulfonate; Ethanesulfonate; Ethanol; Fe2+; Iron (Fe3+); Fe(III)dicitrate; Ferrypyoverdine P putida KT2440 specific; Fe-enterobactin; Formate; Formamide; L-fuculose; Fumarate; Sn-Glycero-3-phosphocholine; Sn-Glycero-3-phosphoethanolamine; Glycerophosphoglycerol; D-Galactarate; Galactomannan(n=4 repeat units mannose, alpha-1,4 man); Galactomannan(n=6 repeat units mannose, alpha-1,4 man); Glucomannan (n=4 repeat units, glc beta-1,4 man); Glucomannan (n=6 repeat units, glc beta-1,4 man); L-Glutamine; D-Glutamate; L-Glutamate; Gly asn L; Gly asp L; Gly glu L; Gly pro L C7H12N2O3; Glycerol 2-phosphate; Glycerol 3-phosphate; Glycerol; Oxidized glutathione; Reduced glutathione; Guanine; Hydrogen; H2O; Hydrogen sulfide; H+; Hexadecanoate (n-C16:0); Hexadecenoate (n-C16:1); Hexanesulfonate; Hexanoate (n-C6:0); Hypoxanthine; L-Isoleucine; Indole; Myo-Inositol; Isethionic acid; Isethionate; Potassium; Lactose; L-Leucine; L-Lysine; L-Malate; Maltose; Maltohexaose; Maltotriose; Melibiose; Methanol; Met L ala L C8H16N2O3S; D-Methionine; L-Methionine; L methionine R oxide; Magnesium; Manganese; Molybdate; Methanesulfonate; Nitrous oxide; Nicotinamide; Ammonium; Nitrite; Nitrate; Nitric oxide; O2; Octadecanoate (n-C18:0); Octadecenoate (n-C18:1); Octanoate (n-C8:0); Ornithine; Oxalate; L-Phenylalanine; Protoheme; Phosphate; (R)-Pantothenate; Propionate (n-C3:0); Propanoyl phosphate; 1-Propanol; L-Proline; L-Prolinylglycine; Pentanoate; Putrescine; Pyoverdine P putida specific; Pyruvate; D-Ribose; L-Rhamnose; Sulfur; Salmochelin-S4; Salmochelin-S4-Fe-III; D-Sorbitol; Sulfite; Sulfate; Spermidine; Succinate; Sulfoacetate; Sulfoacetate; D-tartrate; Taurine; Thiamin; L-Threonine; Toluene; Trehalose; Thiosulfate.
Boundary reactions, extracellular space, both ways: Tetradecanoate (n-C14:0); Tetradecenoate (n-C14:1); L-Tyrosine; Urea; L-Valine; D-Xylose; Zinc.